Lysine degradation in an organism or community that the file does not name
Subsystem of bin19.fa_assembly.RAST.mdl (vicru93/Community-scale-metabolic-modelling-in-AD), a genome-scale metabolic model of an organism or community that the file does not name. It holds 3 reactions and 5 genes.
The model file names no subsystems; reactions are grouped by the subsystem or pathway that their identifiers have in BiGG, VMH, KEGG or MetaCyc, so a group may be only a fragment of its pathway.

- L-Lysine + H+ -> CO2 + Cadaverine in the cytosol. L-lysine carboxy-lyase (cadaverine-forming) (EC 4.1.1.18), encoded by bin19.fa_assembly.RAST.CDS.1270.
- Butyrate + Acetoacetyl-CoA -> Butyryl-CoA + Acetoacetate in the cytosol. Butanoyl-CoA:acetoacetate CoA-transferase (EC 2.8.3.9), encoded by bin19.fa_assembly.RAST.CDS.2350 and bin19.fa_assembly.RAST.CDS.2350_mRNA and bin19.fa_assembly.RAST.CDS.1732 and bin19.fa_assembly.RAST.CDS.1732_mRNA.
- 2-Oxo-6-aminocaproate -> H2O + H+ + delta1-Piperideine-2-carboxylate in the cytosol. 6-Amino-2-oxohexanoate cyclation, no gene assigned.

Genes: bin19.fa_assembly.RAST.CDS.1270, bin19.fa_assembly.RAST.CDS.2350, bin19.fa_assembly.RAST.CDS.2350_mRNA, bin19.fa_assembly.RAST.CDS.1732, bin19.fa_assembly.RAST.CDS.1732_mRNA